One subsystem of AGORA2 Alistipes nov ERR2221210, a genome-scale metabolic model of Alistipes nov ERR2221210, version 2.01: 92 reactions and 7 genes.

1. enoyl-[acyl-carrier-protein] reductase (NADH) (n-C10:0), EC 1.3.1.9
   H+ + NADH + trans-Dec-2-enoyl-[acyl-carrier protein] → Decanoyl-ACP (n-C10:0ACP) + NAD+  (cytosol)
   Genes: ERR2221210.contigs.RAST.CDS.1072

2. 3-oxoacyl-[acyl-carrier-protein] synthase (n-C12:0), EC 2.3.1.41
   Decanoyl-ACP (n-C10:0ACP) + H+ + Malonyl-[acyl-carrier protein] → 3-Oxododecanoyl-[acyl-carrier protein] + acyl carrier protein + CO2  (cytosol)
   Genes: ERR2221210.contigs.RAST.CDS.694 and ERR2221210.contigs.RAST.CDS.483

3. 3-oxoacyl-[acyl-carrier-protein] reductase (n-C12:0), EC 1.1.1.100
   3-Oxododecanoyl-[acyl-carrier protein] + H+ + NADPH ⇌ (R)-3-Hydroxydodecanoyl-[acyl-carrier protein] + NADP+  (cytosol)
   Genes: ERR2221210.contigs.RAST.CDS.572

4. Fatty-acyl-ACP synthase (n-C14:0ACP), reversed
   acyl carrier protein + CO2 + H2O + Myristoyl-ACP (n-C14:0ACP) + 2 NADP+ → Dodecanoyl-ACP (n-C12:0ACP) + 3 H+ + Malonyl-[acyl-carrier protein] + 2 NADPH  (cytosol)

5. 3-oxoacyl-[acyl-carrier-protein] synthase (n-C14:0), EC 2.3.1.41
   Dodecanoyl-ACP (n-C12:0ACP) + H+ + Malonyl-[acyl-carrier protein] → 3-Oxotetradecanoyl-[acyl-carrier protein] + acyl carrier protein + CO2  (cytosol)
   Genes: ERR2221210.contigs.RAST.CDS.694 and ERR2221210.contigs.RAST.CDS.483

6. 3-oxoacyl-[acyl-carrier-protein] reductase (n-C14:0), EC 1.1.1.100
   3-Oxotetradecanoyl-[acyl-carrier protein] + H+ + NADPH ⇌ (R)-3-Hydroxytetradecanoyl-[acyl-carrier protein] + NADP+  (cytosol)
   Genes: ERR2221210.contigs.RAST.CDS.572

7. 3-oxoacyl-[acyl-carrier-protein] synthase (n-C10:0), EC 2.3.1.41
   H+ + Malonyl-[acyl-carrier protein] + Octanoyl-ACP (n-C8:0ACP) → 3-Oxodecanoyl-[acyl-carrier protein] + acyl carrier protein + CO2  (cytosol)
   Genes: ERR2221210.contigs.RAST.CDS.694 and ERR2221210.contigs.RAST.CDS.483

8. 3-oxoacyl-[acyl-carrier-protein] reductase (n-C10:0), EC 1.1.1.100
   3-Oxodecanoyl-[acyl-carrier protein] + H+ + NADPH ⇌ (R)-3-Hydroxydecanoyl-[acyl-carrier protein] + NADP+  (cytosol)
   Genes: ERR2221210.contigs.RAST.CDS.572

9. 10-methyl-undecanoyl-ACPmalonyl-[acyl-carrier-protein] C-acyltransferase (decarboxylating), EC 2.3.1.41
   10-methyl-undecanoyl-ACP + H+ + Malonyl-[acyl-carrier protein] → 12-methyl-3-oxo-tridecanoyl-ACP + acyl carrier protein + CO2  (cytosol)
   Genes: ERR2221210.contigs.RAST.CDS.694 and ERR2221210.contigs.RAST.CDS.483

10. 12-methyl-3-oxo-tridecanoyl-ACPNADP+ oxidoreductase, EC 1.1.1.100
   12-methyl-3-oxo-tridecanoyl-ACP + H+ + NADPH ⇌ 12-methyl-3-hydroxy-tridecanoyl-ACP + NADP+  (cytosol)
   Genes: ERR2221210.contigs.RAST.CDS.572

11. 10-methyl-dodecanoyl-ACPmalonyl-[acyl-carrier-protein] C-acyltransferase (decarboxylating), EC 2.3.1.41
   10-methyl-dodecanoyl-ACP + H+ + Malonyl-[acyl-carrier protein] → 12-methyl-3-oxo-tetra-decanoyl-ACP + acyl carrier protein + CO2  (cytosol)
   Genes: ERR2221210.contigs.RAST.CDS.694 and ERR2221210.contigs.RAST.CDS.483

12. 12-methyl-3-oxo-tetra-decanoyl-ACPNADP+ oxidoreductase, EC 1.1.1.100
   12-methyl-3-oxo-tetra-decanoyl-ACP + H+ + NADPH ⇌ 12-methyl-3-hydroxy-tetra-decanoyl-ACP + NADP+  (cytosol)
   Genes: ERR2221210.contigs.RAST.CDS.572

13. 11-methyl-dodecanoyl-ACPmalonyl-[acyl-carrier-protein] C-acyltransferase (decarboxylating), EC 2.3.1.41
   11-methyl-dodecanoyl-ACP + H+ + Malonyl-[acyl-carrier protein] → 13-methyl-3-oxo-tetra-decanoyl-ACP + acyl carrier protein + CO2  (cytosol)
   Genes: ERR2221210.contigs.RAST.CDS.694 and ERR2221210.contigs.RAST.CDS.483

14. 13-methyl-3-oxo-tetra-decanoyl-ACPNADP+ oxidoreductase, EC 1.1.1.100
   13-methyl-3-oxo-tetra-decanoyl-ACP + H+ + NADPH ⇌ 13-methyl-3-hydroxy-tetra-decanoyl-ACP + NADP+  (cytosol)
   Genes: ERR2221210.contigs.RAST.CDS.572

15. 12-methyl-tridecanoyl-ACPmalonyl-[acyl-carrier-protein] C-acyltransferase (decarboxylating), EC 2.3.1.41
   12-methyl-tridecanoyl-ACP + H+ + Malonyl-[acyl-carrier protein] → 14-methyl-3-oxo-pentadecanoyl-ACP + acyl carrier protein + CO2  (cytosol)
   Genes: ERR2221210.contigs.RAST.CDS.694 and ERR2221210.contigs.RAST.CDS.483

16. 14-methyl-3-oxo-pentadecanoyl-ACPNADP+ oxidoreductase, EC 1.1.1.100
   14-methyl-3-oxo-pentadecanoyl-ACP + H+ + NADPH ⇌ 14-methyl-3-hydroxy-pentadecanoyl-ACP + NADP+  (cytosol)
   Genes: ERR2221210.contigs.RAST.CDS.572

17. 12-methyl-tetra-decanoyl-ACPmalonyl-[acyl-carrier-protein] C-acyltransferase (decarboxylating), EC 2.3.1.41
   12-methyl-tetra-decanoyl-ACP + H+ + Malonyl-[acyl-carrier protein] → 14-methyl-3-oxo-hexa-decanoyl-ACP + acyl carrier protein + CO2  (cytosol)
   Genes: ERR2221210.contigs.RAST.CDS.694 and ERR2221210.contigs.RAST.CDS.483

18. 14-methyl-3-oxo-hexa-decanoyl-ACPNADP+ oxidoreductase, EC 1.1.1.100
   14-methyl-3-oxo-hexa-decanoyl-ACP + H+ + NADPH ⇌ 14-methyl-3-hydroxy-hexa-decanoyl-ACP + NADP+  (cytosol)
   Genes: ERR2221210.contigs.RAST.CDS.572

19. 13-methyl-tetra-decanoyl-ACPmalonyl-[acyl-carrier-protein] C-acyltransferase (decarboxylating), EC 2.3.1.41
   13-methyl-tetra-decanoyl-ACP + H+ + Malonyl-[acyl-carrier protein] → 15-methyl-3-oxo-hexa-decanoyl-ACP + acyl carrier protein + CO2  (cytosol)
   Genes: ERR2221210.contigs.RAST.CDS.483 and ERR2221210.contigs.RAST.CDS.694

20. 15-methyl-3-oxo-hexa-decanoyl-ACPNADP+ oxidoreductase, EC 1.1.1.100
   15-methyl-3-oxo-hexa-decanoyl-ACP + H+ + NADPH ⇌ 15-methyl-3-hydroxy-hexa-decanoyl-ACP + NADP+  (cytosol)
   Genes: ERR2221210.contigs.RAST.CDS.572

21. 3-oxoacyl-[acyl-carrier-protein] synthase (n-C16:0), EC 2.3.1.41
   H+ + Malonyl-[acyl-carrier protein] + Myristoyl-ACP (n-C14:0ACP) → 3-Oxohexadecanoyl-[acyl-carrier protein] + acyl carrier protein + CO2  (cytosol)
   Genes: ERR2221210.contigs.RAST.CDS.483 and ERR2221210.contigs.RAST.CDS.694

22. 3-oxoacyl-[acyl-carrier-protein] reductase (n-C16:0), EC 1.1.1.100
   3-Oxohexadecanoyl-[acyl-carrier protein] + H+ + NADPH ⇌ R-3-hydroxypalmitoyl-[acyl-carrier protein] + NADP+  (cytosol)
   Genes: ERR2221210.contigs.RAST.CDS.572

23. 3-oxoacyl-[acyl-carrier-protein] synthase (n-C18:0), EC 2.3.1.41
   H+ + Malonyl-[acyl-carrier protein] + Palmitoyl-ACP (n-C16:0ACP) → 3-Oxooctadecanoyl-[acyl-carrier protein] + acyl carrier protein + CO2  (cytosol)
   Genes: ERR2221210.contigs.RAST.CDS.483 and ERR2221210.contigs.RAST.CDS.694

24. 3-oxoacyl-[acyl-carrier-protein] reductase (n-C18:0), EC 1.1.1.100
   3-Oxooctadecanoyl-[acyl-carrier protein] + H+ + NADPH ⇌ (R)-3-Hydroxyoctadecanoyl-[acyl-carrier protein] + NADP+  (cytosol)
   Genes: ERR2221210.contigs.RAST.CDS.572

25. 2-methylpropionyl-ACPmalonyl-[acyl-carrier-protein] C-acyltransferase (decarboxylating), EC 2.3.1.41
   2-methylpropionyl-ACP,isobutyryl-ACP + H+ + Malonyl-[acyl-carrier protein] → 4-methyl-3-oxo-pentanoyl-ACP + acyl carrier protein + CO2  (cytosol)
   Genes: ERR2221210.contigs.RAST.CDS.483 and ERR2221210.contigs.RAST.CDS.694

26. 4-methyl-3-oxo-pentanoyl-ACPNADP+ oxidoreductase, EC 1.1.1.100
   4-methyl-3-oxo-pentanoyl-ACP + H+ + NADPH ⇌ 4-methyl-3-hydroxy-pentanoyl-ACP + NADP+  (cytosol)
   Genes: ERR2221210.contigs.RAST.CDS.572

27. 3-methylbutanoyl-ACPmalonyl-[acyl-carrier-protein] C-acyltransferase (decarboxylating), EC 2.3.1.41
   3-methylbutanoyl-ACP,isovaleryl-ACP + H+ + Malonyl-[acyl-carrier protein] → 5-methyl-3-oxo-hexanoyl-ACP + acyl carrier protein + CO2  (cytosol)
   Genes: ERR2221210.contigs.RAST.CDS.694 and ERR2221210.contigs.RAST.CDS.483

28. 5-methyl-3-oxo-hexanoyl-ACPNADP+ oxidoreductase, EC 1.1.1.100
   5-methyl-3-oxo-hexanoyl-ACP + H+ + NADPH ⇌ 5-methyl-3-hydroxy-hexanoyl-ACP + NADP+  (cytosol)
   Genes: ERR2221210.contigs.RAST.CDS.572

29. 4-methyl-3-oxo-hexanoyl-ACPmalonyl-[acyl-carrier-protein] C-acyltransferase (decarboxylating), EC 2.3.1.41
   2-methylbutanoyl-ACP,2-methylbutyryl-ACP + H+ + Malonyl-[acyl-carrier protein] → 4-methyl-3-oxo-hexanoyl-ACP + acyl carrier protein + CO2  (cytosol)
   Genes: ERR2221210.contigs.RAST.CDS.483 and ERR2221210.contigs.RAST.CDS.694

30. 4-methyl-3-oxo-hexanoyl-ACPNADP+ oxidoreductase, EC 1.1.1.100
   4-methyl-3-oxo-hexanoyl-ACP + H+ + NADPH ⇌ 4-methyl-3-hydroxy-hexanoyl-ACP + NADP+  (cytosol)
   Genes: ERR2221210.contigs.RAST.CDS.572

31. 4-methyl-pentanoyl-ACPmalonyl-[acyl-carrier-protein] C-acyltransferase (decarboxylating), EC 2.3.1.41
   4-methyl-pentanoyl-ACP + H+ + Malonyl-[acyl-carrier protein] → 6-methyl-3-oxo-heptanoyl-ACP + acyl carrier protein + CO2  (cytosol)
   Genes: ERR2221210.contigs.RAST.CDS.694 and ERR2221210.contigs.RAST.CDS.483

32. 6-methyl-3-oxo-heptanoyl-ACPNADP+ oxidoreductase, EC 1.1.1.100
   6-methyl-3-oxo-heptanoyl-ACP + H+ + NADPH ⇌ 6-methyl-3-hydroxy-heptanoyl-ACP + NADP+  (cytosol)
   Genes: ERR2221210.contigs.RAST.CDS.572

33. 4-methyl-hexanoyl-ACPmalonyl-[acyl-carrier-protein] C-acyltransferase (decarboxylating), EC 2.3.1.41
   4-methyl-hexanoyl-ACP + H+ + Malonyl-[acyl-carrier protein] → 6-methyl-3-oxo-octanoyl-ACP + acyl carrier protein + CO2  (cytosol)
   Genes: ERR2221210.contigs.RAST.CDS.483 and ERR2221210.contigs.RAST.CDS.694

34. 6-methyl-3-oxo-octanoyl-ACPNADP+ oxidoreductase, EC 1.1.1.100
   6-methyl-3-oxo-octanoyl-ACP + H+ + NADPH ⇌ 6-methyl-3-hydroxy-octanoyl-ACP + NADP+  (cytosol)
   Genes: ERR2221210.contigs.RAST.CDS.572

35. 5-methyl-hexanoyl-ACPmalonyl-[acyl-carrier-protein] C-acyltransferase (decarboxylating), EC 2.3.1.41
   5-methyl-hexanoyl-ACP + H+ + Malonyl-[acyl-carrier protein] → 7-methyl-3-oxo-octanoyl-ACP + acyl carrier protein + CO2  (cytosol)
   Genes: ERR2221210.contigs.RAST.CDS.694 and ERR2221210.contigs.RAST.CDS.483

36. 7-methyl-3-oxo-octanoyl-ACPNADP+ oxidoreductase, EC 1.1.1.100
   7-methyl-3-oxo-octanoyl-ACP + H+ + NADPH ⇌ 7-methyl-3-hydroxy-octanoyl-ACP + NADP+  (cytosol)
   Genes: ERR2221210.contigs.RAST.CDS.572

37. 3-oxoacyl-[acyl-carrier-protein] synthase (n-C6:0), EC 2.3.1.41
   Butyryl-ACP (n-C4:0ACP) + H+ + Malonyl-[acyl-carrier protein] → 3-Oxohexanoyl-[acyl-carrier protein] + acyl carrier protein + CO2  (cytosol)
   Genes: ERR2221210.contigs.RAST.CDS.694 and ERR2221210.contigs.RAST.CDS.483

38. 3-oxoacyl-[acyl-carrier-protein] reductase (n-C6:0), EC 1.1.1.100
   3-Oxohexanoyl-[acyl-carrier protein] + H+ + NADPH ⇌ (R)-3-Hydroxyhexanoyl-[acyl-carrier protein] + NADP+  (cytosol)
   Genes: ERR2221210.contigs.RAST.CDS.572

39. 6-methyl-heptanoyl-ACPmalonyl-[acyl-carrier-protein] C-acyltransferase (decarboxylating), EC 2.3.1.41
   6-methyl-heptanoyl-ACP + H+ + Malonyl-[acyl-carrier protein] → 8-methyl-3-oxo-nonanoyl-ACP + acyl carrier protein + CO2  (cytosol)
   Genes: ERR2221210.contigs.RAST.CDS.694 and ERR2221210.contigs.RAST.CDS.483

40. 8-methyl-3-oxo-nonanoyl-ACPNADP+ oxidoreductase, EC 1.1.1.100
   8-methyl-3-oxo-nonanoyl-ACP + H+ + NADPH ⇌ 8-methyl-3-hydroxy-nonanoyl-ACP + NADP+  (cytosol)
   Genes: ERR2221210.contigs.RAST.CDS.572

41. 6-methyl-octanoyl-ACPmalonyl-[acyl-carrier-protein] C-acyltransferase (decarboxylating), EC 2.3.1.41
   6-methyl-octanoyl-ACP + H+ + Malonyl-[acyl-carrier protein] → 8-methyl-3-oxo-decanoyl-ACP + acyl carrier protein + CO2  (cytosol)
   Genes: ERR2221210.contigs.RAST.CDS.694 and ERR2221210.contigs.RAST.CDS.483

42. 8-methyl-3-oxo-decanoyl-ACPNADP+ oxidoreductase, EC 1.1.1.100
   8-methyl-3-oxo-decanoyl-ACP + H+ + NADPH ⇌ 8-methyl-3-hydroxy-decanoyl-ACP + NADP+  (cytosol)
   Genes: ERR2221210.contigs.RAST.CDS.572

43. 7-methyl-octanoyl-ACPmalonyl-[acyl-carrier-protein] C-acyltransferase (decarboxylating), EC 2.3.1.41
   7-methyl-octanoyl-ACP + H+ + Malonyl-[acyl-carrier protein] → 9-methyl-3-oxo-decanoyl-ACP + acyl carrier protein + CO2  (cytosol)
   Genes: ERR2221210.contigs.RAST.CDS.483 and ERR2221210.contigs.RAST.CDS.694

44. 9-methyl-3-oxo-decanoyl-ACPNADP+ oxidoreductase, EC 1.1.1.100
   9-methyl-3-oxo-decanoyl-ACP + H+ + NADPH ⇌ 9-methyl-3-hydroxy-decanoyl-ACP + NADP+  (cytosol)
   Genes: ERR2221210.contigs.RAST.CDS.572

45. 3-oxoacyl-[acyl-carrier-protein] synthase (n-C8:0), EC 2.3.1.41
   H+ + Hexanoyl-ACP (n-C6:0ACP) + Malonyl-[acyl-carrier protein] → 3-Oxooctanoyl-[acyl-carrier protein] + acyl carrier protein + CO2  (cytosol)
   Genes: ERR2221210.contigs.RAST.CDS.483 and ERR2221210.contigs.RAST.CDS.694

46. 3-oxoacyl-[acyl-carrier-protein] reductase (n-C8:0), EC 1.1.1.100
   3-Oxooctanoyl-[acyl-carrier protein] + H+ + NADPH ⇌ (R)-3-Hydroxyoctanoyl-[acyl-carrier protein] + NADP+  (cytosol)
   Genes: ERR2221210.contigs.RAST.CDS.572

47. 8-methyl-decanoyl-ACPmalonyl-[acyl-carrier-protein] C-acyltransferase (decarboxylating), EC 2.3.1.41
   8-methyl-decanoyl-ACP + H+ + Malonyl-[acyl-carrier protein] → 10-methyl-3-oxo-dodecanoyl-ACP + acyl carrier protein + CO2  (cytosol)
   Genes: ERR2221210.contigs.RAST.CDS.694 and ERR2221210.contigs.RAST.CDS.483

48. 10-methyl-3-oxo-dodecanoyl-ACPNADP+ oxidoreductase, EC 1.1.1.100
   10-methyl-3-oxo-dodecanoyl-ACP + H+ + NADPH ⇌ 10-methyl-3-hydroxy-dodecanoyl-ACP + NADP+  (cytosol)
   Genes: ERR2221210.contigs.RAST.CDS.572

49. 8-methyl-nonanoyl-ACPmalonyl-[acyl-carrier-protein] C-acyltransferase (decarboxylating), EC 2.3.1.41
   8-methyl-nonanoyl-ACP + H+ + Malonyl-[acyl-carrier protein] → 10-methyl-3-oxo-undecanoyl-ACP + acyl carrier protein + CO2  (cytosol)
   Genes: ERR2221210.contigs.RAST.CDS.694 and ERR2221210.contigs.RAST.CDS.483

50. 10-methyl-3-oxo-undecanoyl-ACPNADP+ oxidoreductase, EC 1.1.1.100
   10-methyl-3-oxo-undecanoyl-ACP + H+ + NADPH ⇌ 10-methyl-3-hydroxy-undecanoyl-ACP + NADP+  (cytosol)
   Genes: ERR2221210.contigs.RAST.CDS.572

51. 9-methyl-decanoyl-ACPmalonyl-[acyl-carrier-protein] C-acyltransferase (decarboxylating), EC 2.3.1.41
   9-methyl-decanoyl-ACP + H+ + Malonyl-[acyl-carrier protein] → 11-methyl-3-oxo-dodecanoyl-ACP + acyl carrier protein + CO2  (cytosol)
   Genes: ERR2221210.contigs.RAST.CDS.694 and ERR2221210.contigs.RAST.CDS.483

52. 11-methyl-3-oxo-dodecanoyl-ACPNADP+ oxidoreductase, EC 1.1.1.100
   11-methyl-3-oxo-dodecanoyl-ACP + H+ + NADPH ⇌ 11-methyl-3-hydroxy-dodecanoyl-ACP + NADP+  (cytosol)
   Genes: ERR2221210.contigs.RAST.CDS.572

53. beta-ketoacyl-ACP synthase, EC 2.3.1.41
   Acetyl-ACP + H+ + Malonyl-[acyl-carrier protein] → acyl carrier protein + Acetoacetyl-ACP + CO2  (cytosol)
   Genes: ERR2221210.contigs.RAST.CDS.694 and ERR2221210.contigs.RAST.CDS.483

54. 3-oxoacyl-[acyl-carrier-protein] reductase (n-C4:0), EC 1.1.1.100
   Acetoacetyl-ACP + H+ + NADPH ⇌ (3R)-3-Hydroxyacyl-[acyl-carrier protein] + NADP+  (cytosol)
   Genes: ERR2221210.contigs.RAST.CDS.572

55. 10-methyl-trans-undec-2-enoyl-ACPNAD+ oxidoreductase (A-specific), EC 1.3.1.9
   10-methyl-trans-undec-2-enoyl-ACP + H+ + NADH → 10-methyl-undecanoyl-ACP + NAD+  (cytosol)
   Genes: ERR2221210.contigs.RAST.CDS.1072

56. 10-methyl-trans-dodec-2-enoyl-ACPNAD+ oxidoreductase (A-specific), EC 1.3.1.9
   10-methyl-trans-dodec-2-enoyl-ACP + H+ + NADH → 10-methyl-dodecanoyl-ACP + NAD+  (cytosol)
   Genes: ERR2221210.contigs.RAST.CDS.1072

57. 11-methyl-trans-dodec-2-enoyl-ACPNAD+ oxidoreductase (A-specific), EC 1.3.1.9
   11-methyl-trans-dodec-2-enoyl-ACP + H+ + NADH → 11-methyl-dodecanoyl-ACP + NAD+  (cytosol)
   Genes: ERR2221210.contigs.RAST.CDS.1072

58. enoyl-[acyl-carrier-protein] reductase (NADH) (n-C12:0), EC 1.3.1.9
   H+ + NADH + trans-Dodec-2-enoyl-[acyl-carrier protein] → Dodecanoyl-ACP (n-C12:0ACP) + NAD+  (cytosol)
   Genes: ERR2221210.contigs.RAST.CDS.1072

59. 12-methyl-trans-tridec-2-enoyl-ACPNAD+ oxidoreductase (A-specific), EC 1.3.1.9
   12-methyl-trans-tridec-2-enoyl-ACP + H+ + NADH → 12-methyl-tridecanoyl-ACP + NAD+  (cytosol)
   Genes: ERR2221210.contigs.RAST.CDS.1072

60. 12-methyl-trans-tetra-dec-2-enoyl-ACPNAD+ oxidoreductase (A-specific), EC 1.3.1.9
   12-methyl-trans-tetra-dec-2-enoyl-ACP + H+ + NADH → 12-methyl-tetra-decanoyl-ACP + NAD+  (cytosol)
   Genes: ERR2221210.contigs.RAST.CDS.1072

61. 13-methyl-trans-tetra-dec-2-enoyl-ACPNAD+ oxidoreductase (A-specific), EC 1.3.1.9
   13-methyl-trans-tetra-dec-2-enoyl-ACP + H+ + NADH → 13-methyl-tetra-decanoyl-ACP + NAD+  (cytosol)
   Genes: ERR2221210.contigs.RAST.CDS.1072

62. enoyl-[acyl-carrier-protein] reductase (NADH) (n-C14:0), EC 1.3.1.9
   H+ + NADH + trans-Tetradec-2-enoyl-[acyl-carrier protein] → Myristoyl-ACP (n-C14:0ACP) + NAD+  (cytosol)
   Genes: ERR2221210.contigs.RAST.CDS.1072

63. 14-methyl-trans-pentadec-2-enoyl-ACPNAD+ oxidoreductase (A-specific), EC 1.3.1.9
   14-methyl-trans-pentadec-2-enoyl-ACP + H+ + NADH → 14-methyl-pentadecanoyl-ACP + NAD+  (cytosol)
   Genes: ERR2221210.contigs.RAST.CDS.1072

64. 14-methyl-trans-hexa-dec-2-enoyl-ACPNAD+ oxidoreductase (A-specific), EC 1.3.1.9
   14-methyl-trans-hexa-dec-2-enoyl-ACP + H+ + NADH → 14-methyl-hexa-decanoyl-ACP + NAD+  (cytosol)
   Genes: ERR2221210.contigs.RAST.CDS.1072

65. 15-methyl-trans-hexa-dec-2-enoyl-ACPNAD+ oxidoreductase (A-specific), EC 1.3.1.9
   15-methyl-trans-hexa-dec-2-enoyl-ACP + H+ + NADH → 15-methyl-hexa-decanoyl-ACP + NAD+  (cytosol)
   Genes: ERR2221210.contigs.RAST.CDS.1072

66. enoyl-[acyl-carrier-protein] reductase (NADH) (n-C16:0), EC 1.3.1.9
   H+ + NADH + trans-Hexadec-2-enoyl-[acyl-carrier protein] → NAD+ + Palmitoyl-ACP (n-C16:0ACP)  (cytosol)
   Genes: ERR2221210.contigs.RAST.CDS.1072

67. enoyl-[acyl-carrier-protein] reductase (NADH) (n-C18:0), EC 1.3.1.9
   H+ + NADH + trans-octadec-2-enoyl-[acyl-carrier protein] → NAD+ + Octadecanoyl-ACP (n-C18:0ACP)  (cytosol)
   Genes: ERR2221210.contigs.RAST.CDS.1072

68. enoyl-[acyl-carrier-protein] reductase (NADH) (n-C4:0), EC 1.3.1.9
   But-2-enoyl-[acyl-carrier protein] + H+ + NADH → Butyryl-ACP (n-C4:0ACP) + NAD+  (cytosol)
   Genes: ERR2221210.contigs.RAST.CDS.1072

69. 4-methyl-trans-pent-2-enoyl-ACPNAD+ oxidoreductase (A-specific), EC 1.3.1.9
   4-methyl-trans-pent-2-enoyl-ACP + H+ + NADH → 4-methyl-pentanoyl-ACP + NAD+  (cytosol)
   Genes: ERR2221210.contigs.RAST.CDS.1072

70. 4-methyl-trans-hex-2-enoyl-ACPNAD+ oxidoreductase (A-specific), EC 1.3.1.9
   4-methyl-trans-hex-2-enoyl-ACP + H+ + NADH → 4-methyl-hexanoyl-ACP + NAD+  (cytosol)
   Genes: ERR2221210.contigs.RAST.CDS.1072

71. 5-methyl-trans-hex-2-enoyl-ACPNAD+ oxidoreductase (A-specific), EC 1.3.1.9
   5-methyl-trans-hex-2-enoyl-ACP + H+ + NADH → 5-methyl-hexanoyl-ACP + NAD+  (cytosol)
   Genes: ERR2221210.contigs.RAST.CDS.1072

72. enoyl-[acyl-carrier-protein] reductase (NADH) (n-C6:0), EC 1.3.1.9
   H+ + NADH + trans-Hex-2-enoyl-[acyl-carrier protein] → Hexanoyl-ACP (n-C6:0ACP) + NAD+  (cytosol)
   Genes: ERR2221210.contigs.RAST.CDS.1072

73. 6-methyl-trans-hept-2-enoyl-ACPNAD+ oxidoreductase (A-specific), EC 1.3.1.9
   6-methyl-trans-hept-2-enoyl-ACP + H+ + NADH → 6-methyl-heptanoyl-ACP + NAD+  (cytosol)
   Genes: ERR2221210.contigs.RAST.CDS.1072

74. 6-methyl-trans-oct-2-enoyl-ACPNAD+ oxidoreductase (A-specific), EC 1.3.1.9
   6-methyl-trans-oct-2-enoyl-ACP + H+ + NADH → 6-methyl-octanoyl-ACP + NAD+  (cytosol)
   Genes: ERR2221210.contigs.RAST.CDS.1072

75. 7-methyl-trans-oct-2-enoyl-ACPNAD+ oxidoreductase (A-specific), EC 1.3.1.9
   7-methyl-trans-oct-2-enoyl-ACP + H+ + NADH → 7-methyl-octanoyl-ACP + NAD+  (cytosol)
   Genes: ERR2221210.contigs.RAST.CDS.1072

76. enoyl-[acyl-carrier-protein] reductase (NADH) (n-C8:0), EC 1.3.1.9
   H+ + NADH + trans-Oct-2-enoyl-[acyl-carrier protein] → NAD+ + Octanoyl-ACP (n-C8:0ACP)  (cytosol)
   Genes: ERR2221210.contigs.RAST.CDS.1072

77. 8-methyl-trans-dec-2-enoyl-ACPNAD+ oxidoreductase (A-specific), EC 1.3.1.9
   8-methyl-trans-dec-2-enoyl-ACP + H+ + NADH → 8-methyl-decanoyl-ACP + NAD+  (cytosol)
   Genes: ERR2221210.contigs.RAST.CDS.1072

78. 8-methyl-trans-non-2-enoyl-ACPNAD+ oxidoreductase (A-specific), EC 1.3.1.9
   8-methyl-trans-non-2-enoyl-ACP + H+ + NADH → 8-methyl-nonanoyl-ACP + NAD+  (cytosol)
   Genes: ERR2221210.contigs.RAST.CDS.1072

79. 9-methyl-trans-dec-2-enoyl-ACPNAD+ oxidoreductase (A-specific), EC 1.3.1.9
   9-methyl-trans-dec-2-enoyl-ACP + H+ + NADH → 9-methyl-decanoyl-ACP + NAD+  (cytosol)
   Genes: ERR2221210.contigs.RAST.CDS.1072

80. Fatty-Acid- Coenzyme A Ligase (Tetradecanoate), EC 6.2.1.3
   ATP + CoA + tetradecanoate (n-C14:0) → AMP + Diphosphate + Tetradecanoyl-CoA (n-C14:0CoA)  (cytosol)
   Genes: ERR2221210.contigs.RAST.CDS.191 or ERR2221210.contigs.RAST.CDS.878 or ERR2221210.contigs.RAST.CDS.1765

81. C160 Fatty Acid Activation, EC 6.2.1.3
   ATP + CoA + Hexadecanoate (n-C16:0) → AMP + Palmitoyl-CoA (n-C16:0CoA) + Diphosphate  (cytosol)
   Genes: ERR2221210.contigs.RAST.CDS.1765 or ERR2221210.contigs.RAST.CDS.878 or ERR2221210.contigs.RAST.CDS.191

82. Fatty-Acid- Coenzyme A Ligase (Hexadecenoate)
   ATP + CoA + Hexadecenoate (n-C16:1) ⇌ AMP + Hexadecenoyl-CoA (n-C16:1CoA) + Diphosphate  (cytosol)
   Genes: ERR2221210.contigs.RAST.CDS.191 or ERR2221210.contigs.RAST.CDS.878 or ERR2221210.contigs.RAST.CDS.1765

83. C180 Fatty Acid Activation, EC 6.2.1.3
   ATP + CoA + octadecanoate (n-C18:0) → AMP + Diphosphate + Stearoyl-CoA (n-C18:0CoA)  (cytosol)
   Genes: ERR2221210.contigs.RAST.CDS.1765 or ERR2221210.contigs.RAST.CDS.878 or ERR2221210.contigs.RAST.CDS.191

84. C181 Fatty Acid Activation, EC 6.2.1.3
   ATP + CoA + octadecenoate (n-C18:1) → AMP + Octadecenoyl-CoA (n-C18:1CoA) + Diphosphate  (cytosol)
   Genes: ERR2221210.contigs.RAST.CDS.1765 or ERR2221210.contigs.RAST.CDS.878 or ERR2221210.contigs.RAST.CDS.191

85. fatty-acid--CoA ligase (ANTEISO15), EC 6.2.1.3
   ATP + CoA + Fatty acid (Anteiso-C15:0) ⇌ fa4coa,Anteiso-C15:0 CoA Anteisopentadecanoyl-CoA + AMP + Diphosphate  (cytosol)
   Genes: ERR2221210.contigs.RAST.CDS.878 or ERR2221210.contigs.RAST.CDS.1765 or ERR2221210.contigs.RAST.CDS.191

86. fatty-acid--CoA ligase (ISO14), EC 6.2.1.3
   ATP + CoA + Fatty acid (Iso-C14:0) ⇌ AMP + fa1coa,Iso-C14:0 CoA Isotetradecanoyl-CoA + Diphosphate  (cytosol)
   Genes: ERR2221210.contigs.RAST.CDS.191 or ERR2221210.contigs.RAST.CDS.1765 or ERR2221210.contigs.RAST.CDS.878

87. fatty-acid--CoA ligase (ISO15), EC 6.2.1.3
   ATP + CoA + Fatty acid (Iso-C15:0) ⇌ AMP + fa3coa,Iso-C15:0 CoA Isopentadecanoyl-CoA + Diphosphate  (cytosol)
   Genes: ERR2221210.contigs.RAST.CDS.878 or ERR2221210.contigs.RAST.CDS.1765 or ERR2221210.contigs.RAST.CDS.191

88. fatty-acid--CoA ligase (ISO16), EC 6.2.1.3
   ATP + CoA + Fatty acid (iso-C16:0) ⇌ AMP + fa6coa,Iso-C16:0 CoA Isohexadecanoyl-CoA + Diphosphate  (cytosol)
   Genes: ERR2221210.contigs.RAST.CDS.878 or ERR2221210.contigs.RAST.CDS.1765 or ERR2221210.contigs.RAST.CDS.191

89. b-ketoacyl synthetase (Iso-C17:0), EC 2.3.1.41
   17 H+ + Isovaleryl-CoA + 6 Malonyl-CoA + 12 NADPH → 6 CO2 + 7 CoA + Fatty acid (Iso-C17:0) + 5 H2O + 12 NADP+  (cytosol)

90. fatty-acid--CoA ligase (ISO17), EC 6.2.1.3
   ATP + CoA + Fatty acid (Iso-C17:0) ⇌ AMP + fa11coa, Iso-C17:0 CoA Isoheptadecanoyl-CoA + Diphosphate  (cytosol)
   Genes: ERR2221210.contigs.RAST.CDS.191 or ERR2221210.contigs.RAST.CDS.878 or ERR2221210.contigs.RAST.CDS.1765

91. b-ketoacyl synthetase (Anteiso-C17:0), EC 2.3.1.41
   2-methylbutanoyl-CoA(4-) + 17 H+ + 6 Malonyl-CoA + 12 NADPH → 6 CO2 + 7 CoA + Fatty acid (Anteiso-C17:0) + 5 H2O + 12 NADP+  (cytosol)

92. fatty-acid--CoA ligase (ANTEISO17), EC 6.2.1.3
   ATP + CoA + Fatty acid (Anteiso-C17:0) ⇌ fa12coa,Anteiso-C17:0 CoA Anteisoheptadecanoyl-CoA + AMP + Diphosphate  (cytosol)
   Genes: ERR2221210.contigs.RAST.CDS.878 or ERR2221210.contigs.RAST.CDS.1765 or ERR2221210.contigs.RAST.CDS.191

Subsystem: Fatty acid synthesis